One subsystem of Path2Models BMID000000140363, a genome-scale metabolic model of Lactobacillus sakei subsp. sakei (strain 23K): 3 reactions and 3 genes.
The model assigns no subsystems; reactions are grouped by the KEGG pathway of their KEGG reaction, so a group may be only a fragment of its pathway. Arrows are two-way because the pipeline did not curate directions.

reaction | equation | compartment | EC | gene rule | PMID
Digalactosylceramide galactohydrolase | H2O + lactosyl-N-acylsphingosine <-> D-galactosyl-N-acylsphingosine + D-galactopyranose | intracellular | 3.2.1.22 | LSA1795 | -
R06099 | H2O + lactosyl-N-acylsphingosine <-> beta-D-glucosyl-(1<->1)-ceramide + D-galactopyranose | intracellular | 3.2.1.23 | LSA1710 or LSA1711 | -
UDP-galactose:beta-D-glucosyl-(1<->1)-ceramide beta-1,4-galactosyltransferase | H(+) + UDP + lactosyl-N-acylsphingosine <-> beta-D-glucosyl-(1<->1)-ceramide + UDP-alpha-D-galactose | intracellular | 2.4.1.274, 2.4.1.275 | LSA1710 or LSA1711 | -

Genes: LSA1795, LSA1710, LSA1711

Subsystem: Sphingolipid metabolism